A KEGG organism pathway
Organism: Phycicoccus endophyticus (Prokaryotes > Bacteria > Actinomycetota > Phycicoccus) (part 6 of 6)
Derived from the reference map by orthology, which does not show that the pathway is active here.

Further reactions:
* Thymidine <=> dTMP. ATP + Thymidine <=> ADP + dTMP (R01567, EC 2.7.1.21). Catalysed by thymidine kinase: H9L10_06700.
* dTTP <=> dTMP. dTTP + H2O <=> dTMP + Diphosphate (R11323, EC 3.6.1.-). Catalysed by nucleoside triphosphate pyrophosphatase: maf.
* Thymidine <=> dTMP. dTMP + H2O <=> Thymidine + Orthophosphate (R01569, EC 3.1.3.5). Catalysed by 5'-nucleotidase: H9L10_07165; 5'-nucleotidase: H9L10_12665.
* 3-Oxopimeloyl-CoA <=> Glutaryl-CoA. 3-Oxopimeloyl-CoA + CoA <=> Glutaryl-CoA + Acetyl-CoA (R05586, EC 2.3.1.16). Catalysed by acetyl-CoA acyltransferase: H9L10_06585.
* Biotin <=> Biotinyl-5'-AMP. ATP + Biotin <=> Diphosphate + Biotinyl-5'-AMP (R01074, EC 6.3.4.15). Catalysed by BirA family transcriptional regulator, biotin operon repressor / biotin---[acetyl-CoA-carboxylase] ligase: H9L10_02555.
* Biotinyl-5'-AMP <=> Holo-[carboxylase]. Biotinyl-5'-AMP + Apo-[carboxylase] <=> AMP + Holo-[carboxylase] (R05145, EC 6.3.4.15). Catalysed by BirA family transcriptional regulator, biotin operon repressor / biotin---[acetyl-CoA-carboxylase] ligase: H9L10_02555.
* HCO3- <=> CO2. HCO3- + H+ <=> CO2 + H2O (R10092, EC 4.2.1.1). Catalysed by carbonic anhydrase: H9L10_09830.
* ADP-glucose <=> alpha-Maltose 1-phosphate. ADP-glucose + D-Glucose 1-phosphate <=> ADP + alpha-Maltose 1-phosphate (R11530, EC 2.4.1.342). Catalysed by alpha-maltose-1-phosphate synthase: glgA (H9L10_05700).
* alpha-Maltose 1-phosphate <=> Amylose. alpha-Maltose 1-phosphate + Amylose(n) <=> Orthophosphate + Amylose(n+2) (R09994, EC 2.4.99.16). Catalysed by starch synthase (maltosyl-transferring): H9L10_08535.
* Starch <=> Dextrin. Starch <=> Dextrin + Maltose (R02112, EC 3.2.1.1). Catalysed by maltose alpha-D-glucosyltransferase / alpha-amylase: treS (H9L10_08540).
* Maltodextrin <=> Maltose. Maltodextrin + H2O <=> Maltose (R11262, EC 3.2.1.1). Catalysed by maltose alpha-D-glucosyltransferase / alpha-amylase: treS.
* Maltose <=> D-Glucose. Maltose + H2O <=> 2 D-Glucose (R00028, EC 3.2.1.20). Catalysed by alpha-glucosidase: H9L10_03405, H9L10_11760, H9L10_14950.
* Maltose <=> alpha,alpha-Trehalose (R01557, EC 5.4.99.16). Catalysed by maltose alpha-D-glucosyltransferase / alpha-amylase: treS.
* Maltose <=> D-Glucose. Amylose + n D-Glucose <=> n Maltose (R05196, EC 2.4.1.25). Catalysed by 4-alpha-glucanotransferase: malQ.
* Maltose <=> alpha-Maltose 1-phosphate. ATP + Maltose <=> ADP + alpha-Maltose 1-phosphate (R09945, EC 2.7.1.175). Catalysed by maltokinase: H9L10_08545.
* S-Adenosyl-L-homocysteine <=> S-Inosyl-L-homocysteine. S-Adenosyl-L-homocysteine + H2O <=> S-Inosyl-L-homocysteine + Ammonia (R00193, EC 3.5.4.28). Catalysed by 5-methylthioadenosine/S-adenosylhomocysteine deaminase: H9L10_13205, H9L10_14025.
* Tetrahydrobiopterin <=> 4a-Hydroxytetrahydrobiopterin. L-Phenylalanine + Tetrahydrobiopterin + Oxygen <=> L-Tyrosine + 4a-Hydroxytetrahydrobiopterin (R07211, EC 1.14.16.1). Catalysed by phenylalanine-4-hydroxylase: H9L10_11410.
* 4a-Hydroxytetrahydrobiopterin <=> Dihydrobiopterin. 4a-Hydroxytetrahydrobiopterin <=> Dihydrobiopterin + H2O (R04734, EC 4.2.1.96). Catalysed by 4a-hydroxytetrahydrobiopterin dehydratase: H9L10_09695.
* Tetrahydrobiopterin <=> 7,8-Dihydrobiopterin. Tetrahydrobiopterin + NADP+ <=> 7,8-Dihydrobiopterin + NADPH + H+ (R11765, EC 1.5.1.3). Catalysed by dihydrofolate reductase: H9L10_04120.
* Naringenin <=> Naringenin 7-O-beta-D-glucoside. Naringenin 7-O-beta-D-glucoside + H2O <=> Naringenin + beta-D-Glucose (R13081, EC 3.2.1.21). Catalysed by beta-glucosidase: H9L10_13090; beta-glucosidase: H9L10_09840.
* (S)-4-Hydroxymandelonitrile <=> Dhurrin. Dhurrin + H2O <=> (S)-4-Hydroxymandelonitrile + beta-D-Glucose (R10035, EC 3.2.1.21). Catalysed by beta-glucosidase: H9L10_13090; beta-glucosidase: H9L10_09840.
* Sphinganine 1-phosphate <=> Ethanolamine phosphate. Sphinganine 1-phosphate <=> Ethanolamine phosphate + Hexadecanal (R02464, EC 4.1.2.27). Catalysed by sphinganine-1-phosphate aldolase: H9L10_15285.
* 2-Hydroxy-5-carboxymethylmuconate semialdehyde <=> 5-Carboxymethyl-2-hydroxymuconate. 2-Hydroxy-5-carboxymethylmuconate semialdehyde + NADP+ + H2O <=> 5-Carboxymethyl-2-hydroxymuconate + NADPH + H+ (R04419, EC 1.1.1.312). Catalysed by 2-hydroxy-4-carboxymuconate semialdehyde hemiacetal dehydrogenase: H9L10_00570.
* Molybdoenzyme molybdenum cofactor <=> Guanylyl molybdenum cofactor. Molybdoenzyme molybdenum cofactor + GTP <=> Guanylyl molybdenum cofactor + Diphosphate (R11581, EC 2.7.7.77). Catalysed by molybdenum cofactor guanylyltransferase: H9L10_12475.
* 5-Oxoproline <=> L-Glutamate. ATP + 5-Oxoproline + 2 H2O <=> ADP + Orthophosphate + L-Glutamate (R00251, EC 3.5.2.9). Catalysed by 5-oxoprolinase (ATP-hydrolysing) subunit A: H9L10_00980.
* Propanoate <=> Propanoyl-CoA. ATP + Propanoate + CoA <=> AMP + Diphosphate + Propanoyl-CoA (R00925, EC 6.2.1.1, 6.2.1.17). Catalysed by acetyl-CoA synthetase: acs; propionyl-CoA synthetase: H9L10_11965.
* myo-Inositol 4-phosphate <=> myo-Inositol. myo-Inositol 4-phosphate + H2O <=> myo-Inositol + Orthophosphate (R01186, EC 3.1.3.25). Catalysed by myo-inositol-1(or 4)-monophosphatase: H9L10_06685.
* 4-Aminobutyraldehyde <=> 4-Aminobutanoate. 4-Aminobutyraldehyde + NADP+ + H2O <=> 4-Aminobutanoate + NADPH + H+ (R01986, EC 1.2.1.3). Catalysed by aldehyde dehydrogenase (NAD+): H9L10_02375.
* 4-Aminobutyraldehyde <=> 4-Aminobutanoate. 4-Aminobutyraldehyde + NAD+ + H2O <=> 4-Aminobutanoate + NADH + H+ (R02549, EC 1.2.1.3). Catalysed by aldehyde dehydrogenase (NAD+): H9L10_02375.
* N-Methylhydantoin <=> N-Carbamoylsarcosine. ATP + N-Methylhydantoin + 2 H2O <=> ADP + Orthophosphate + N-Carbamoylsarcosine (R03187, EC 3.5.2.14). Catalysed by N-methylhydantoinase A: H9L10_01995; N-methylhydantoinase B: H9L10_01985.
* L-Glutamate 5-semialdehyde <=> L-Glutamate. L-Glutamate 5-semialdehyde + NAD+ + H2O <=> L-Glutamate + NADH + H+ (R00245, EC 1.2.1.88). Catalysed by 1-pyrroline-5-carboxylate dehydrogenase: pruA.
* 3'-Phosphoadenylyl sulfate <=> Adenylyl sulfate. 3'-Phosphoadenylyl sulfate + H2O <=> Adenylyl sulfate + Orthophosphate (R00508, EC 3.1.3.7). Catalysed by 3'(2'), 5'-bisphosphate nucleotidase: H9L10_02205.
* Parapyruvate <=> Pyruvate. Parapyruvate <=> 2 Pyruvate (R00008, EC 4.1.3.17). Catalysed by 4-hydroxy-4-methyl-2-oxoglutarate aldolase: ligK (H9L10_00555).
* UDP-L-arabinose <=> UDP-L-arabinofuranose (R09009, EC 5.4.99.9). Catalysed by UDP-galactopyranose mutase: glf.
* sn-Glycerol 3-phosphate <=> Glycerol. sn-Glycerol 3-phosphate + H2O <=> Glycerol + Orthophosphate (R00841, EC 3.1.3.21). Catalysed by glycerol-1-phosphatase: H9L10_04985.
* sn-Glycerol 3-phosphate <=> Glycerone phosphate. sn-Glycerol 3-phosphate + NAD+ <=> Glycerone phosphate + NADH + H+ (R00842, EC 1.1.1.94). Catalysed by glycerol-3-phosphate dehydrogenase (NAD(P)+): H9L10_08225.
* sn-Glycerol 3-phosphate <=> Glycerone phosphate. sn-Glycerol 3-phosphate + NADP+ <=> Glycerone phosphate + NADPH + H+ (R00844, EC 1.1.1.94). Catalysed by glycerol-3-phosphate dehydrogenase (NAD(P)+): H9L10_08225.
* sn-Glycerol 3-phosphate <=> Glycerol. ATP + Glycerol <=> ADP + sn-Glycerol 3-phosphate (R00847, EC 2.7.1.30). Catalysed by glycerol kinase: glpK (H9L10_09460).
* sn-Glycerol 3-phosphate <=> Glycerone phosphate. sn-Glycerol 3-phosphate + FAD <=> Glycerone phosphate + FADH2 (R00848, EC 1.1.5.3). Catalysed by glycerol-3-phosphate dehydrogenase: H9L10_12990.
* sn-Glycerol 3-phosphate <=> 1-Acyl-sn-glycerol 3-phosphate. Acyl phosphate + sn-Glycerol 3-phosphate <=> 1-Acyl-sn-glycerol 3-phosphate + Orthophosphate (R12241, EC 2.3.1.275). Catalysed by acyl phosphate:glycerol-3-phosphate acyltransferase: H9L10_07525.
* 1,2-Diacyl-sn-glycerol <=> Phosphatidate. ATP + 1,2-Diacyl-sn-glycerol <=> ADP + Phosphatidate (R02240, EC 2.7.1.107). Catalysed by diacylglycerol kinase (ATP): H9L10_05950, H9L10_14440.
* N-Acetyl-D-glucosamine 6-phosphate <=> D-Glucosamine 6-phosphate. N-Acetyl-D-glucosamine 6-phosphate + H2O <=> D-Glucosamine 6-phosphate + Acetate (R02059, EC 3.5.1.25). Catalysed by N-acetylglucosamine-6-phosphate deacetylase: H9L10_14065.
* N-Acetyl-D-glucosamine 6-phosphate <=> N-Acetylmuramic acid 6-phosphate. (R)-Lactate + N-Acetyl-D-glucosamine 6-phosphate <=> N-Acetylmuramic acid 6-phosphate + H2O (R08555, EC 4.2.1.126). Catalysed by N-acetylmuramic acid 6-phosphate etherase: murQ (H9L10_11930).
* CDP-diacylglycerol <=> Phosphatidylglycerophosphate. CDP-diacylglycerol + sn-Glycerol 3-phosphate <=> CMP + Phosphatidylglycerophosphate (R01801, EC 2.7.8.5). Catalysed by CDP-diacylglycerol---glycerol-3-phosphate 3-phosphatidyltransferase: pgsA (H9L10_04160).
* CDP-diacylglycerol + Phosphatidylglycerol <=> Cardiolipin. Phosphatidylglycerol + CDP-diacylglycerol <=> Cardiolipin + CMP (R02030, EC 2.7.8.41). Catalysed by cardiolipin synthase (CMP-forming): H9L10_06165.
* D-Glucose 6-phosphate <=> D-Glucose. ATP + D-Glucose <=> ADP + D-Glucose 6-phosphate (R00299, EC 2.7.1.2). Catalysed by glucokinase: H9L10_14035.
* D-Glucose 6-phosphate <=> 1D-myo-Inositol 3-phosphate (R07324, EC 5.5.1.4). Catalysed by myo-inositol-1-phosphate synthase: H9L10_13405.
* Glutathione <=> Cys-Gly. Glutathione + H2O <=> Cys-Gly + L-Glutamate (R00494, EC 3.4.19.13). Catalysed by gamma-glutamyltranspeptidase / glutathione hydrolase: H9L10_13195.
* Cys-Gly <=> Glycine + L-Cysteine. Cys-Gly + H2O <=> L-Cysteine + Glycine (R00899, EC 3.4.11.1, 3.4.11.2). Catalysed by leucyl aminopeptidase: H9L10_07040; aminopeptidase N: pepN (H9L10_03420), pepN (H9L10_10440).
* Glutathione <=> (5-L-Glutamyl)-L-amino acid. Glutathione + L-Amino acid <=> Cys-Gly + (5-L-Glutamyl)-L-amino acid (R01262, EC 2.3.2.2). Catalysed by gamma-glutamyltranspeptidase / glutathione hydrolase: H9L10_13195.
* R-S-Glutathione <=> R-S-Cysteinylglycine. R-S-Glutathione + H2O <=> R-S-Cysteinylglycine + L-Glutamate (R03916, EC 2.3.2.2). Catalysed by gamma-glutamyltranspeptidase / glutathione hydrolase: H9L10_13195.
* R-S-Cysteinylglycine <=> S-Substituted L-cysteine. R-S-Cysteinylglycine + H2O <=> S-Substituted L-cysteine + Glycine (R04951, EC 3.4.11.1, 3.4.11.2). Catalysed by leucyl aminopeptidase: H9L10_07040; aminopeptidase N: pepN.
* Glutathione disulfide <=> Glutathione. Hydrogen peroxide + 2 Glutathione <=> Glutathione disulfide + 2 H2O (R00274, EC 1.11.1.9). Catalysed by glutathione peroxidase: H9L10_07580.
* 4-Carboxy-4-hydroxy-2-oxoadipate <=> Oxaloacetate. 4-Carboxy-4-hydroxy-2-oxoadipate <=> Oxaloacetate + Pyruvate (R00350, EC 4.1.3.17). Catalysed by 4-hydroxy-4-methyl-2-oxoglutarate aldolase: ligK.
* 4-Hydroxy-2-oxoglutarate <=> Glyoxylate. 4-Hydroxy-2-oxoglutarate <=> Pyruvate + Glyoxylate (R00470, EC 4.1.3.42). Catalysed by 2-dehydro-3-deoxyphosphogluconate aldolase / (4S)-4-hydroxy-2-oxoglutarate aldolase: H9L10_00460.
* ITP <=> IMP. ITP + H2O <=> IMP + Diphosphate (R00720, EC 3.6.1.66). Catalysed by XTP/dITP diphosphohydrolase: rdgB.
* ITP <=> IDP. ATP + IDP <=> ADP + ITP (R00722, EC 2.7.4.6). Catalysed by nucleoside-diphosphate kinase: ndk.
* Mannitol <=> D-Fructose. Mannitol + NAD+ <=> D-Fructose + NADH + H+ (R00868, EC 1.1.1.67). Catalysed by mannitol 2-dehydrogenase: H9L10_15010, H9L10_15160.
* D-Sorbitol <=> D-Fructose. D-Sorbitol + NAD+ <=> D-Fructose + NADH + H+ (R00875, EC 1.1.1.14). Catalysed by L-iditol 2-dehydrogenase: H9L10_11785.
* Dolichyl phosphate D-mannose <=> GDP-mannose + Dolichyl phosphate. GDP-mannose + Dolichyl phosphate <=> GDP + Dolichyl phosphate D-mannose (R01009, EC 2.4.1.83). Catalysed by dolichol-phosphate mannosyltransferase: H9L10_06035.
* D-Ribose <=> D-Ribose 5-phosphate. ATP + D-Ribose <=> ADP + D-Ribose 5-phosphate (R01051, EC 2.7.1.15). Catalysed by ribokinase: H9L10_01725, H9L10_14960.
* O-Acetyl-L-homoserine <=> L-Homocysteine. O-Acetyl-L-homoserine + Hydrogen sulfide <=> L-Homocysteine + Acetate (R01287, EC 2.5.1.49). Catalysed by O-acetylhomoserine (thiol)-lyase: H9L10_07355.
* D-Xylose <=> D-Xylulose (R01432, EC 5.3.1.5). Catalysed by xylose isomerase: H9L10_00475.
* Cob(I)alamin <=> Cobamide coenzyme. ATP + Cob(I)alamin <=> Triphosphate + Cobamide coenzyme (R01492, EC 2.5.1.17). Catalysed by cob(I)alamin adenosyltransferase: H9L10_08695; cob(I)alamin adenosyltransferase: cobO.
* Deoxycytidine <=> dCMP. dCMP + H2O <=> Deoxycytidine + Orthophosphate (R01664, EC 3.1.3.5). Catalysed by 5'-nucleotidase: H9L10_07165; 5'-nucleotidase: H9L10_12665.
* Pyridoxal <=> Pyridoxamine. Pyridoxamine + H2O + Oxygen <=> Pyridoxal + Ammonia + Hydrogen peroxide (R01710, EC 1.4.3.5). Catalysed by pyridoxamine 5'-phosphate oxidase: pdxH.
* Pyridoxal <=> Pyridoxine. Pyridoxine + Oxygen <=> Pyridoxal + Hydrogen peroxide (R01711, EC 1.4.3.5). Catalysed by pyridoxamine 5'-phosphate oxidase: pdxH.
* (R)-S-Lactoylglutathione <=> (R)-Lactate. (R)-S-Lactoylglutathione + H2O <=> Glutathione + (R)-Lactate (R01736, EC 3.1.2.6). Catalysed by hydroxyacylglutathione hydrolase: H9L10_06245, H9L10_12725, H9L10_12800.
* O-Acetyl-L-homoserine <=> L-Homoserine. Acetyl-CoA + L-Homoserine <=> CoA + O-Acetyl-L-homoserine (R01776, EC 2.3.1.31). Catalysed by homoserine O-acetyltransferase/O-succinyltransferase: H9L10_07305.
* O-Acetyl-L-homoserine <=> L-Homocysteine. O-Acetyl-L-homoserine + Thiosulfate + Thioredoxin + H+ <=> L-Homocysteine + Sulfite + Thioredoxin disulfide + Acetate (R02026). Catalysed by cystathionine gamma-synthase: H9L10_01605, H9L10_08220; O-acetylhomoserine (thiol)-lyase: H9L10_07355.
* Imidazole-4-acetaldehyde <=> Imidazole-4-acetate. Imidazole-4-acetaldehyde + NAD+ + H2O <=> Imidazole-4-acetate + NADH + H+ (R04065, EC 1.2.1.3). Catalysed by aldehyde dehydrogenase (NAD+): H9L10_02375.
* Mannitol <=> D-Mannitol 1-phosphate. D-Mannitol 1-phosphate + H2O <=> Mannitol + Orthophosphate (R02167, EC 3.1.3.22). Catalysed by mannitol-1-/sugar-/sorbitol-6-phosphatase: H9L10_12535.
* Nicotinamide-beta-riboside <=> Nicotinamide. Nicotinamide-beta-riboside + Orthophosphate <=> Nicotinamide + alpha-D-Ribose 1-phosphate (R02294, EC 2.4.2.1). Catalysed by purine-nucleoside phosphorylase: H9L10_02390.
* Nicotinamide-beta-riboside <=> Nicotinamide D-ribonucleotide. Nicotinamide D-ribonucleotide + H2O <=> Nicotinamide-beta-riboside + Orthophosphate (R02323, EC 3.1.3.5). Catalysed by 5'-nucleotidase: H9L10_07165; 5'-nucleotidase: H9L10_12665.
* Nicotinamide D-ribonucleotide <=> NAD+. ATP + Nicotinamide D-ribonucleotide <=> Diphosphate + NAD+ (R00137, EC 2.7.7.18). Catalysed by nicotinate-nucleotide adenylyltransferase: H9L10_07660.
* Nicotinamide D-ribonucleotide <=> Nicotinate D-ribonucleotide. Nicotinamide D-ribonucleotide + H2O <=> Nicotinate D-ribonucleotide + Ammonia (R02322, EC 3.5.1.42). Catalysed by nicotinamide-nucleotide amidase: H9L10_04165.
* Deoxyuridine <=> dUMP. ATP + Deoxyuridine <=> ADP + dUMP (R02099, EC 2.7.1.21). Catalysed by thymidine kinase: H9L10_06700.
* Deoxyuridine <=> dUMP. dUMP + H2O <=> Deoxyuridine + Orthophosphate (R02102, EC 3.1.3.5). Catalysed by 5'-nucleotidase: H9L10_07165; 5'-nucleotidase: H9L10_12665.
* Deoxyuridine <=> Uracil. Deoxyuridine + Orthophosphate <=> Uracil + 2-Deoxy-D-ribose 1-phosphate (R02484, EC 2.4.2.4, 2.4.2.1). Catalysed by thymidine phosphorylase: H9L10_02295; purine-nucleoside phosphorylase: H9L10_02390.
* 2-Deoxy-D-ribose 5-phosphate <=> D-Glyceraldehyde 3-phosphate. 2-Deoxy-D-ribose 5-phosphate <=> D-Glyceraldehyde 3-phosphate + Acetaldehyde (R01066, EC 4.1.2.4). Catalysed by deoxyribose-phosphate aldolase: deoC (H9L10_02380).
* 2-Deoxy-D-ribose 5-phosphate <=> Deoxyribose. 2-Deoxy-D-ribose 5-phosphate + ADP <=> Deoxyribose + ATP (R02750, EC 2.7.1.15). Catalysed by ribokinase: H9L10_01725, H9L10_14960.
* 3-Oxoacyl-[acyl-carrier protein] <=> (3R)-3-Hydroxyacyl-[acyl-carrier protein]. (3R)-3-Hydroxyacyl-[acyl-carrier protein] + NADP+ <=> 3-Oxoacyl-[acyl-carrier protein] + NADPH + H+ (R02767, EC 1.1.1.100). Catalysed by 3-oxoacyl-[acyl-carrier protein] reductase: H9L10_05675, H9L10_06375, H9L10_13215, fabG.
* UDP-N-acetylmuramoyl-L-alanine <=> UDP-N-acetylmuramoyl-L-alanyl-D-glutamate. ATP + UDP-N-acetylmuramoyl-L-alanine + D-Glutamate <=> ADP + Orthophosphate + UDP-N-acetylmuramoyl-L-alanyl-D-glutamate (R02783, EC 6.3.2.9). Catalysed by UDP-N-acetylmuramoylalanine--D-glutamate ligase: H9L10_07240.
* UDP-N-acetylmuramoyl-L-alanyl-gamma-D-glutamyl-L-lysine <=> UDPMurNAc(oyl-L-Ala-D-gamma-Glu-L-Lys-D-Ala-D-Ala). ATP + UDP-N-acetylmuramoyl-L-alanyl-gamma-D-glutamyl-L-lysine + D-Alanyl-D-alanine <=> ADP + Orthophosphate + UDPMurNAc(oyl-L-Ala-D-gamma-Glu-L-Lys-D-Ala-D-Ala) (R04573, EC 6.3.2.10). Catalysed by UDP-N-acetylmuramoyl-tripeptide--D-alanyl-D-alanine ligase: H9L10_07250.
* UDPMurNAc(oyl-L-Ala-D-gamma-Glu-L-Lys-D-Ala-D-Ala) <=> MurAc(oyl-L-Ala-D-gamma-Glu-L-Lys-D-Ala-D-Ala)-diphospho-undecaprenol. UDPMurNAc(oyl-L-Ala-D-gamma-Glu-L-Lys-D-Ala-D-Ala) + di-trans,poly-cis-Undecaprenyl phosphate <=> UMP + MurAc(oyl-L-Ala-D-gamma-Glu-L-Lys-D-Ala-D-Ala)-diphospho-undecaprenol (R05629, EC 2.7.8.13). Catalysed by phospho-N-acetylmuramoyl-pentapeptide-transferase: H9L10_07245.
* MurAc(oyl-L-Ala-D-gamma-Glu-L-Lys-D-Ala-D-Ala)-diphospho-undecaprenol <=> Undecaprenyl-diphospho-N-acetylmuramoyl-(N-acetylglucosamine)-L-alanyl-gamma-D-glutamyl-L-lysyl-D-alanyl-D-alanine. MurAc(oyl-L-Ala-D-gamma-Glu-L-Lys-D-Ala-D-Ala)-diphospho-undecaprenol + UDP-N-acetyl-alpha-D-glucosamine <=> Undecaprenyl-diphospho-N-acetylmuramoyl-(N-acetylglucosamine)-L-alanyl-gamma-D-glutamyl-L-lysyl-D-alanyl-D-alanine + UDP (R05662, EC 2.4.1.227). Catalysed by UDP-N-acetylglucosamine--N-acetylmuramyl-(pentapeptide) pyrophosphoryl-undecaprenol N-acetylglucosamine transferase: murG.
* Undecaprenyl-diphospho-N-acetylmuramoyl-(N-acetylglucosamine)-L-alanyl-gamma-D-glutamyl-L-lysyl-D-alanyl-D-alanine <=> Undecaprenyl-diphospho-N-acetylmuramoyl-(N-acetylglucosamine)-L-alanyl-D-isoglutaminyl-L-lysyl-D-alanyl-D-alanine. ATP + Undecaprenyl-diphospho-N-acetylmuramoyl-(N-acetylglucosamine)-L-alanyl-gamma-D-glutamyl-L-lysyl-D-alanyl-D-alanine + Ammonia <=> ADP + Orthophosphate + Undecaprenyl-diphospho-N-acetylmuramoyl-(N-acetylglucosamine)-L-alanyl-D-isoglutaminyl-L-lysyl-D-alanyl-D-alanine (R05030, EC 6.3.5.13). Catalysed by lipid II isoglutaminyl synthase (glutamine-hydrolysing): H9L10_01835; lipid II isoglutaminyl synthase (glutamine-hydrolysing): H9L10_01830.
* Undecaprenyl-diphospho-N-acetylmuramoyl-(N-acetylglucosamine)-L-alanyl-D-isoglutaminyl-L-lysyl-D-alanyl-D-alanine <=> Undecaprenyl-diphospho-N-acetylmuramoyl-(N-acetylglucosamine)-L-alanyl-D-isoglutaminyl-L-lysyl-(glycyl)-D-alanyl-D-alanine. Glycyl-tRNA(Gly) + Undecaprenyl-diphospho-N-acetylmuramoyl-(N-acetylglucosamine)-L-alanyl-D-isoglutaminyl-L-lysyl-D-alanyl-D-alanine <=> tRNA(Gly) + Undecaprenyl-diphospho-N-acetylmuramoyl-(N-acetylglucosamine)-L-alanyl-D-isoglutaminyl-L-lysyl-(glycyl)-D-alanyl-D-alanine (R08776, EC 2.3.2.16). Catalysed by peptidoglycan pentaglycine glycine transferase (the first glycine): H9L10_00725.
* XTP <=> Xanthosine 5'-phosphate. XTP + H2O <=> Xanthosine 5'-phosphate + Diphosphate (R02720, EC 3.6.1.66). Catalysed by XTP/dITP diphosphohydrolase: rdgB.
* Pantetheine <=> Pantetheine 4'-phosphate. ATP + Pantetheine <=> ADP + Pantetheine 4'-phosphate (R02971, EC 2.7.1.33). Catalysed by type I pantothenate kinase: H9L10_01655.
* UDP-N-acetylmuramoyl-L-alanine <=> UDP-N-acetylmuramate. ATP + UDP-N-acetylmuramate + L-Alanine <=> ADP + Orthophosphate + UDP-N-acetylmuramoyl-L-alanine (R03193, EC 6.3.2.8). Catalysed by UDP-N-acetylmuramate--alanine ligase: H9L10_07225.
* O-Acetyl-L-homoserine <=> L-Cystathionine. O-Acetyl-L-homoserine + L-Cysteine <=> L-Cystathionine + Acetate (R03217, EC 2.5.1.48). Catalysed by cystathionine gamma-synthase: H9L10_01605, H9L10_08220.
* 4-Trimethylammoniobutanal <=> 4-Trimethylammoniobutanoate. 4-Trimethylammoniobutanal + NAD+ + H2O <=> 4-Trimethylammoniobutanoate + NADH + H+ (R03283, EC 1.2.1.3). Catalysed by aldehyde dehydrogenase (NAD+): H9L10_02375.
* 2-Carboxy-2,5-dihydro-5-oxofuran-2-acetate <=> 2-Oxo-2,3-dihydrofuran-5-acetate. 2-Carboxy-2,5-dihydro-5-oxofuran-2-acetate <=> 2-Oxo-2,3-dihydrofuran-5-acetate + CO2 (R03470, EC 4.1.1.44). Catalysed by 4-carboxymuconolactone decarboxylase: H9L10_00360, H9L10_10320.
* Carbamate <=> Carbamoyl phosphate. ATP + Carbamate <=> ADP + Carbamoyl phosphate (R01395, EC 2.7.2.2, 6.3.5.5). Catalysed by carbamate kinase: H9L10_01955, arcC; carbamoyl-phosphate synthase small subunit: carA.
* D-Allose 6-phosphate <=> D-Allulose 6-phosphate (R09030, EC 5.3.1.6). Catalysed by ribose 5-phosphate isomerase B: H9L10_03430.
* Hydrogen selenide <=> Selenophosphoric acid. ATP + Hydrogen selenide + H2O <=> AMP + Selenophosphoric acid + Orthophosphate (R03595, EC 2.7.9.3). Catalysed by selenide, water dikinase: selD (H9L10_11605).
* Selenophosphoric acid <=> L-Selenocysteinyl-tRNA(Sec). L-Seryl-tRNA(Sec) + Selenophosphoric acid <=> L-Selenocysteinyl-tRNA(Sec) + Orthophosphate (R08219, EC 2.9.1.1). Catalysed by L-seryl-tRNA(Ser) seleniumtransferase: H9L10_11575.
* Phylloquinone <=> Phylloquinol. Phylloquinone + NADH + H+ <=> Phylloquinol + NAD+ (R03816, EC 1.6.5.2). Catalysed by NAD(P)H dehydrogenase (quinone): H9L10_14285.
* Glutaminyl-tRNA <=> L-Glutamyl-tRNA(Gln). Glutaminyl-tRNA + L-Glutamate + Orthophosphate + ADP <=> L-Glutamyl-tRNA(Gln) + L-Glutamine + ATP + H2O (R03905, EC 6.3.5.7). Catalysed by aspartyl-tRNA(Asn)/glutamyl-tRNA(Gln) amidotransferase subunit A: gatA (H9L10_08425); aspartyl-tRNA(Asn)/glutamyl-tRNA(Gln) amidotransferase subunit B: gatB (H9L10_08420); aspartyl-tRNA(Asn)/glutamyl-tRNA(Gln) amidotransferase subunit C: gatC (H9L10_08430).
* 3-Hydroxyisovaleryl-CoA <=> 3-Methylcrotonyl-CoA. 3-Hydroxyisovaleryl-CoA <=> 3-Methylcrotonyl-CoA + H2O (R04137, EC 4.2.1.17). Catalysed by enoyl-CoA hydratase: H9L10_08505.
* (2S,3S)-3-Hydroxy-2-methylbutanoyl-CoA <=> 2-Methylbut-2-enoyl-CoA. (2S,3S)-3-Hydroxy-2-methylbutanoyl-CoA <=> 2-Methylbut-2-enoyl-CoA + H2O (R04204, EC 4.2.1.17). Catalysed by enoyl-CoA hydratase: H9L10_08505.
* 2-Methylbut-2-enoyl-CoA <=> (S)-2-Methylbutanoyl-CoA. (S)-2-Methylbutanoyl-CoA + Acceptor <=> 2-Methylbut-2-enoyl-CoA + Reduced acceptor (R03172, EC 1.3.8.5, 1.3.8.7). Catalysed by acyl-CoA dehydrogenase: H9L10_13950; short-chain 2-methylacyl-CoA dehydrogenase: H9L10_02495.
* 2-Hydroxy-2-hydropyrone-4,6-dicarboxylate <=> 2-Pyrone-4,6-dicarboxylate. 2-Hydroxy-2-hydropyrone-4,6-dicarboxylate + NAD+ <=> 2-Pyrone-4,6-dicarboxylate + NADH + H+ (R04278, EC 1.1.1.312). Catalysed by 2-hydroxy-4-carboxymuconate semialdehyde hemiacetal dehydrogenase: H9L10_00570.
* 2-Pyrone-4,6-dicarboxylate <=> (1E)-4-Oxobut-1-ene-1,2,4-tricarboxylate. 2-Pyrone-4,6-dicarboxylate + H2O <=> (1E)-4-Oxobut-1-ene-1,2,4-tricarboxylate (R04277, EC 3.1.1.57). Catalysed by 2-pyrone-4,6-dicarboxylate lactonase: H9L10_00560.
* 2-Hydroxy-2-hydropyrone-4,6-dicarboxylate <=> 2-Pyrone-4,6-dicarboxylate. 2-Hydroxy-2-hydropyrone-4,6-dicarboxylate + NADP+ <=> 2-Pyrone-4,6-dicarboxylate + NADPH + H+ (R04279, EC 1.1.1.312). Catalysed by 2-hydroxy-4-carboxymuconate semialdehyde hemiacetal dehydrogenase: H9L10_00570.
* 4-Carboxy-4-hydroxy-2-oxoadipate <=> (1E)-4-Oxobut-1-ene-1,2,4-tricarboxylate. 4-Carboxy-4-hydroxy-2-oxoadipate <=> (1E)-4-Oxobut-1-ene-1,2,4-tricarboxylate + H2O (R04478, EC 4.2.1.83). Catalysed by 4-oxalmesaconate hydratase: H9L10_00550.
* Phenylpropanoate <=> cis-3-(Carboxy-ethyl)-3,5-cyclo-hexadiene-1,2-diol. Phenylpropanoate + Oxygen + NADH + H+ <=> cis-3-(Carboxy-ethyl)-3,5-cyclo-hexadiene-1,2-diol + NAD+ (R06782, EC 1.14.12.19). Catalysed by 3-phenylpropionate/trans-cinnamate dioxygenase ferredoxin component: H9L10_05610.
* 5-Hydroxyindoleacetaldehyde <=> 5-Hydroxyindoleacetate. 5-Hydroxyindoleacetaldehyde + NAD+ + H2O <=> 5-Hydroxyindoleacetate + H+ + NADH (R04903, EC 1.2.1.3). Catalysed by aldehyde dehydrogenase (NAD+): H9L10_02375.
* 5-Hydroxykynurenamine <=> 5-Hydroxykynurenine. 5-Hydroxykynurenamine + CO2 <=> 5-Hydroxykynurenine (R04909, EC 4.1.1.28). Catalysed by aromatic-L-amino-acid/L-tryptophan decarboxylase: H9L10_04020.
* L-Selenocysteine <=> L-Selenocystathionine. O-Phosphorylhomoserine + L-Selenocysteine <=> L-Selenocystathionine + Orthophosphate (R04944, EC 2.5.1.48). Catalysed by cystathionine gamma-synthase: H9L10_01605, H9L10_08220.
* L-Selenocystathionine <=> Selenohomocysteine. L-Selenocystathionine + H2O <=> Selenohomocysteine + Ammonia + Pyruvate (R04941, EC 4.4.1.13). Catalysed by cysteine-S-conjugate beta-lyase: H9L10_06170.
* Selenohomocysteine <=> L-Selenomethionine. Selenohomocysteine + 5-Methyltetrahydropteroyltri-L-glutamate <=> L-Selenomethionine + Tetrahydropteroyltri-L-glutamate (R09365, EC 2.1.1.13). Catalysed by 5-methyltetrahydrofolate--homocysteine methyltransferase: H9L10_09345.
* L-Selenomethionine <=> Selenomethionyl-tRNA(Met). ATP + L-Selenomethionine + tRNA(Met) <=> AMP + Diphosphate + Selenomethionyl-tRNA(Met) (R04773, EC 6.1.1.10). Catalysed by methionyl-tRNA synthetase: H9L10_01245.
* L-Selenocysteine <=> L-Selenocystathionine. O-Succinyl-L-homoserine + L-Selenocysteine <=> L-Selenocystathionine + Succinate (R04946, EC 2.5.1.48). Catalysed by cystathionine gamma-synthase: H9L10_01605, H9L10_08220.
* trans-3-Chloroacrylic acid <=> trans-3-Chloroallyl aldehyde. trans-3-Chloroallyl aldehyde + H2O <=> trans-3-Chloroacrylic acid + 2 H+ (R05237, EC 1.2.1.3). Catalysed by aldehyde dehydrogenase (NAD+): H9L10_02375.
* cis-3-Chloroacrylic acid <=> cis-3-Chloroallyl aldehyde. cis-3-Chloroallyl aldehyde + H2O <=> cis-3-Chloroacrylic acid + 2 H+ (R05238, EC 1.2.1.3). Catalysed by aldehyde dehydrogenase (NAD+): H9L10_02375.
* Chloroacetic acid <=> Chloroacetaldehyde. Chloroacetaldehyde + NAD+ + H2O <=> Chloroacetic acid + NADH + H+ (R05286, EC 1.2.1.3). Catalysed by aldehyde dehydrogenase (NAD+): H9L10_02375.
* Chloroacetic acid <=> Glycolate. Chloroacetic acid + H2O <=> Glycolate + Hydrochloric acid (R05287, EC 3.8.1.2, 3.8.1.3). Catalysed by 2-haloacid dehalogenase: H9L10_15350; haloacetate dehalogenase: H9L10_09710.
* cis-2-Chloro-4-carboxymethylenebut-2-en-1,4-olide <=> 2-Chloromaleylacetate. cis-2-Chloro-4-carboxymethylenebut-2-en-1,4-olide + H2O <=> 2-Chloromaleylacetate (R05511, EC 3.1.1.45). Catalysed by carboxymethylenebutenolidase: H9L10_14095.
* 4-Chlorocatechol <=> 5-Chloro-2-hydroxymuconic semialdehyde. 4-Chlorocatechol + Oxygen <=> 5-Chloro-2-hydroxymuconic semialdehyde (R05406, EC 1.13.11.2). Catalysed by catechol 2,3-dioxygenase: H9L10_13685.
* Cobalt-precorrin 3 <=> Cobalt-precorrin 4. Cobalt-precorrin 3 + S-Adenosyl-L-methionine <=> Cobalt-precorrin 4 + S-Adenosyl-L-homocysteine (R05809, EC 2.1.1.131). Catalysed by precorrin-2 C20-methyltransferase / precorrin-3B C17-methyltransferase: H9L10_03905.
* L-Allothreonine <=> Glycine. L-Allothreonine <=> Glycine + Acetaldehyde (R06171, EC 4.1.2.48). Catalysed by threonine aldolase: H9L10_12310.
* D-Arabitol <=> D-Xylulose. D-Arabitol + NADP+ <=> D-Xylulose + NADPH + H+ (R07143, EC 1.1.1.287). Catalysed by D-arabinitol dehydrogenase (NADP+): H9L10_01045.
* D-Arabitol <=> D-Ribulose. D-Arabitol + NADP+ <=> D-Ribulose + NADPH + H+ (R07144, EC 1.1.1.287). Catalysed by D-arabinitol dehydrogenase (NADP+): H9L10_01045.
* 4-Fluoromuconolactone <=> 2-Maleylacetate. 4-Fluoromuconolactone + H2O <=> 2-Maleylacetate + Hydrofluoric acid (R08121, EC 3.1.1.45). Catalysed by carboxymethylenebutenolidase: H9L10_14095.
* Linamarin <=> Acetone cyanohydrin. Linamarin + H2O <=> Acetone cyanohydrin + beta-D-Glucose (R10040, EC 3.2.1.21). Catalysed by beta-glucosidase: H9L10_13090; beta-glucosidase: H9L10_09840.
* 2-Furoyl-CoA <=> S-(5-Hydroxy-2-furoyl)-CoA. 2-Furoyl-CoA + Acceptor + H2O <=> S-(5-Hydroxy-2-furoyl)-CoA + Reduced acceptor (R02987, EC 1.3.99.8). Catalysed by 2-furoyl-CoA dehydrogenase 2Fe-2S iron sulfur subunit: H9L10_02035.
* (S)-2-Aminobutanoate <=> 2-Oxobutanoate. (S)-2-Aminobutanoate + 2-Oxoglutarate <=> 2-Oxobutanoate + L-Glutamate (R10991, EC 2.6.1.42). Catalysed by branched-chain amino acid aminotransferase: H9L10_06410, H9L10_08370.
* Daidzin <=> Daidzein. Daidzin + H2O <=> Daidzein + beta-D-Glucose (R13051, EC 3.2.1.21). Catalysed by beta-glucosidase: H9L10_13090; beta-glucosidase: H9L10_09840.
* Acyl-[acyl-carrier protein] + Malonyl-[acyl-carrier protein] <=> 3-Oxoacyl-[acyl-carrier protein] + CO2 + Acyl-carrier protein (R02768, EC 2.3.1.179). Catalysed by 3-oxoacyl-[acyl-carrier-protein] synthase II: fabF.

Other genes on the map:
* atpB (H9L10_08745): F0F1 ATP synthase subunit A [K02108]
* H9L10_08735: F0F1 ATP synthase subunit B [K02109]
* atpE (H9L10_08740): ATP synthase F0 subunit C [K02110]
* H9L10_08725: F0F1 ATP synthase subunit alpha [K02111; EC 7.1.2.2, 7.2.2.1]
* atpD (H9L10_08715): F0F1 ATP synthase subunit beta [K02112; EC 7.1.2.2, 7.2.2.1]
* H9L10_08730: F0F1 ATP synthase subunit delta [K02113]
* H9L10_08710: F0F1 ATP synthase subunit epsilon [K02114]
* H9L10_08720: F0F1 ATP synthase subunit gamma [K02115]
* ctaD (H9L10_06965): cytochrome c oxidase subunit I [K02274; EC 7.1.1.9]
* coxB (H9L10_06970): cytochrome c oxidase subunit II [K02275; EC 7.1.1.9]
* H9L10_06925: heme-copper oxidase subunit III [K02276; EC 7.1.1.9]
* H9L10_10470: glucosamine-6-phosphate deaminase [K02564; EC 3.5.99.6]
* H9L10_07260: penicillin-binding protein 2 [K03587; EC 3.4.16.4]
* H9L10_09140: NAD(P)/FAD-dependent oxidoreductase [K03885; EC 1.6.5.9]
* H9L10_06935: Rieske 2Fe-2S domain-containing protein [K03890; EC 7.1.1.8]
* H9L10_06940: ubiquinol-cytochrome c reductase cytochrome b subunit [K03891; EC 7.1.1.8]
* H9L10_13835: penicillin-binding protein 2 [K05364]
* mrdA (H9L10_04000): penicillin-binding protein 2 [K05515; EC 3.4.16.4]
* H9L10_10970: D-alanyl-D-alanine carboxypeptidase [K07259; EC 3.4.16.4, 3.4.21.-]
* H9L10_14840: D-alanyl-D-alanine carboxypeptidase [K07259; EC 3.4.16.4, 3.4.21.-]
* H9L10_06055: D-alanyl-D-alanine carboxypeptidase family protein [K07260; EC 3.4.17.14]
* H9L10_15480: AGE family epimerase/isomerase [K18479; EC 5.3.1.31]
* H9L10_14465: beta-lactamase family protein [K21469; EC 3.4.16.4]
* H9L10_13245: acyl-CoA desaturase [K22769; EC 1.14.19.-]
* H9L10_13240: ferredoxin reductase [K22770]
* H9L10_06960: cytochrome c oxidase subunit 4 [K27109; EC 7.1.1.9]

The pathway described above: Metabolic pathways - Phycicoccus endophyticus
KEGG pathway pei01100

Modules complete in this genome:
* Valine/isoleucine biosynthesis, pyruvate => valine / 2-oxobutanoate => isoleucine (M00019)
* Serine biosynthesis, glycerate-3P => serine (M00020)
* Cysteine biosynthesis, serine => cysteine (M00021)
* C10-C20 isoprenoid biosynthesis, bacteria (M00364)
* C10-C20 isoprenoid biosynthesis, archaea (M00365)
* Histidine biosynthesis, PRPP => histidine (M00026)
* Ornithine biosynthesis, glutamate => ornithine (M00028)
* Methionine degradation (M00035)
* Adenine ribonucleotide biosynthesis, IMP => ADP,ATP (M00049)
* Pyrimidine ribonucleotide biosynthesis, UMP => UDP/UTP,CDP/CTP (M00052)
* beta-Oxidation, acyl-CoA synthesis (M00086)
* C1-unit interconversion, prokaryotes (M00140)
* Citrate cycle, first carbon oxidation, oxaloacetate => 2-oxoglutarate (M00010)
* Citrate cycle, second carbon oxidation, 2-oxoglutarate => oxaloacetate (M00011)
* PRPP biosynthesis, ribose-5P => PRPP (M00005)
* Pentose phosphate pathway, oxidative phase, glucose-6P => ribulose-5P (M00006)
* Citrate cycle (TCA cycle, Krebs cycle) (M00009)
* Lysine biosynthesis, succinyl-DAP pathway, aspartate => lysine (M00016)
* Methionine biosynthesis, aspartate => homoserine => methionine (M00017)
* Threonine biosynthesis, aspartate => homoserine => threonine (M00018)
* Coenzyme A biosynthesis, pantothenate => CoA (M00120)
* C5 isoprenoid biosynthesis, non-mevalonate pathway (M00096)
* Propanoyl-CoA metabolism, propanoyl-CoA => succinyl-CoA (M00741)
* Cytochrome c oxidase, prokaryotes (M00155)
* UDP-Glc biosynthesis, Glc => UDP-Glc (M00549)
* Glycine cleavage system (M00621)
* F-type ATPase, prokaryotes and chloroplasts (M00157)
* Pyruvate oxidation, pyruvate => acetyl-CoA (M00307)
* Arginine biosynthesis, ornithine => arginine (M00844)
* Siroheme biosynthesis, glutamyl-tRNA => siroheme (M00846)
* Glycogen biosynthesis, glucose-1P => glycogen/starch (M00854)
* Lipoic acid biosynthesis, plants and bacteria, octanoyl-ACP => dihydrolipoyl-E2/H (M00881)
* Proline degradation, proline => glutamate (M00970)
* Heme biosynthesis, bacteria, glutamyl-tRNA => coproporphyrin III => heme (M00926)
* UDP-GlcNAc biosynthesis, prokaryotes, Fru-6P => UDP-GlcNAc (M00909)
* Pyridoxal phosphate biosynthesis, R5P + glyceraldehyde-3P + glutamine => pyridoxal-P (M00916)
* UDP-Galf biosynthesis, UDP-Glc => UDP-Galf (M01004)
* GDP-Man biosynthesis, Fru-6P => GDP-Man (M01000)
